One subsystem of AGORA 1.03 Streptococcus parasanguinis ATCC 903, a genome-scale metabolic model of Streptococcus parasanguinis ATCC 903: 7 reactions and 8 genes.

- L-arabinitol + NADP+ <=> L-arabinose + H+ + NADPH in the cytosol. L-arabinitol:NADP oxidoreductase, encoded by g.3590.peg.792 or g.3590.peg.820.
- L-arabinose <=> L-Ribulose in the cytosol. L-arabinose isomerase (EC 5.3.1.4, 5.3.1.5), encoded by g.3590.peg.812.
- D-ribose <=> D-ribulose in the cytosol. D ribose aldose ketose isomerase, encoded by g.3590.peg.867.
- ATP + D-ribulose 5-phosphate(2-) <=> ADP + H+ + D-Ribulose 1,5-bisphosphate in the cytosol. ATP:D-ribulose-5-phosphate 1-phosphotransferase, encoded by g.3590.peg.998.
- L-Ribulose 5-phosphate <=> L-Xylulose 5-phosphate in the cytosol. L-ribulose-5-phosphate 3-epimerase, encoded by 888048.3.peg.1199.
- L-Xylulose 1-phosphate => Dihydroxyacetone phosphate + glycolaldehyde in the cytosol. Rhamnulose-1-phosphate aldolase (xylulose-1-phosphate), encoded by g.3590.peg.828.
- aldehydo-D-xylose <=> D-xylulose in the cytosol. xylose isomerase (EC 5.3.1.5), encoded by g.3590.peg.164.

Subsystem: Pentose and glucuronate interconversions